Cardiolipin Biosynthesis CL(18:4(6Z,9Z,12Z,15Z)/20:4(5Z,8Z,11Z,14Z)/20:5(5Z,8Z,11Z,14Z,17Z)/18:1(9Z)) (SMP0335680)

Organism: Mus musculus
Category: Metabolite Pathway / Metabolic

Description
Cardiolipin (CL) is an important component of the inner mitochondrial membrane where it constitutes about 20% of the total lipid composition. It is essential for the optimal function of numerous enzymes that are involved in mitochondrial energy metabolism (Wikipedia). Cardiolipin biosynthesis occurs mainly in the mitochondria, but there also exists an alternative synthesis route for CDP-diacylglycerol that takes place in the endoplasmic reticulum. This second route may supplement this pathway. All membrane-localized enzymes are coloured dark green in the image. First, dihydroxyacetone phosphate (or glycerone phosphate) from glycolysis is used by the cytosolic enzyme glycerol-3-phosphate dehydrogenase [NAD(+)] to synthesize sn-glycerol 3-phosphate. Second, the mitochondrial outer membrane enzyme glycerol-3-phosphate acyltransferase esterifies an acyl-group to the sn-1 position of sn-glycerol 3-phosphate to form 1-acyl-sn-glycerol 3-phosphate (lysophosphatidic acid or LPA). Third, the enzyme 1-acyl-sn-glycerol-3-phosphate acyltransferase converts LPA into phosphatidic acid (PA or 1,2-diacyl-sn-glycerol 3-phosphate) by esterifying an acyl-group to the sn-2 position of the glycerol backbone. PA is then transferred to the inner mitochondrial membrane to continue cardiolipin synthesis. Fourth, magnesium-dependent phosphatidate cytidylyltransferase catalyzes the conversion of PA into CDP-diacylglycerol. Fifth, CDP-diacylglycerol--glycerol-3-phosphate 3-phosphatidyltransferase synthesizes phosphatidylglycerophosphate (PGP). Sixth, phosphatidylglycerophosphatase and protein-tyrosine phosphatase dephosphorylates PGP to form phosphatidylglycerol (PG). Last, cardiolipin synthase catalyzes the synthesis of cardiolipin by transferring a phosphatidyl group from a second CDP-diacylglycerol to PG. It requires a divalent metal cation cofactor.

References
PMID 3027100, PMID 3755721, PMID 3015943, PMID 1721057, PMID 16682971, PMID 16141072